One subsystem of model_thermofilum_v4 (SophiaSantos/DesignOptimizationMicrobialCommunities), a genome-scale metabolic model of an organism or community that the file does not name: 6 reactions and 9 genes.

reaction | equation | compartment | EC | gene rule | PMID
Glycerol + NADP+ <=> D-Glyceraldehyde + NADPH + H+ | NADP+ + Glycerol <=> D-Glyceraldehyde + NADPH + H+ | cytoplasmic | 1.1.1.72, 1.1.1.21, 1.1.1.2, 1.1.1.372 | - | -
D-Glyceraldehyde + NAD+ + H2O => D-Glycerate + NADH + H+ | D-Glyceraldehyde + NAD+ + H2O => NADH + D-Glycerate + H+ | cytoplasmic | 1.2.1.3 | - | -
ATP + D-Glycerate <=> ADP + 3-Phospho-D-glycerate | ATP + D-Glycerate <=> ADP + 3-Phospho-D-glycerate | cytoplasmic | 2.7.1.31 | N186_RS01840 | -
D-Glycerate + ATP <=> 2-Phospho-D-glycerate + ADP | ATP + D-Glycerate <=> ADP + 2-Phospho-D-glycerate | cytoplasmic | 2.7.1.165 | N186_RS05355 | -
ATP + Glycerol <=> ADP + sn-Glycerol 3-phosphate | ATP + Glycerol <=> ADP + sn-Glycerol 3-phosphate | cytoplasmic | 2.7.1.30 | N186_RS06810 or N186_RS05600 or N186_RS07175 or N186_RS06635 or N186_RS06725 | -
UTP + D-Glucose 1-phosphate <=> Diphosphate + UDP-glucose | D-Glucose 1-phosphate + UTP <=> Diphosphate + UDP-glucose | cytoplasmic | 2.7.7.64, 2.7.7.9 | N186_RS01440 or N186_RS00735 | -

Subsystem: Glycerolipid metabolism